Pathway: 2-Oxocarboxylic acid metabolism - Pseudomonas hormoni
KEGG pathway phom01210
Organism: Pseudomonas hormoni (Prokaryotes > Bacteria > other Gammaproteobacteria > Pseudomonas)
The steps and any description are KEGG's general ones. This genome's genes are matched to them by orthology.
Only part of this genome's gene assignments is listed here.
Class: Pathway map

2-Oxocarboxylic acids, also called 2-oxo acids and alpha-keto acids, are the most elementary set of metabolites that includes pyruvate (2-oxopropanoate), 2-oxobutanoate, oxaloacetate (2-oxosuccinate) and 2-oxoglutarate. This diagram illustrates the architecture of chain extension and modification reaction modules for 2-oxocarboxylic acids. The chain extension module RM001 is a tricarboxylic pathway where acetyl-CoA derived carbon is used to extend the chain length by one. The chain modification modules RM002 (including RM032) and RM033, together with a reductive amination step (RC00006 or RC00036), generate basic and branched-chain amino acids, respectively. The modification module RM030 is used in the biosynthesis of glucosinolates, a class of plant secondary metabolites, for conversion to oxime followed by addition of thio-glucose moiety. Furthermore, the chain extension from 2-oxoadipate to 2-oxosuberate is followed by coenzyme B biosynthesis in methonogenic archaea.

## Valine/isoleucine biosynthesis, pyruvate => valine / 2-oxobutanoate => isoleucine (module M00019, complete in this genome)
Step 1: Pyruvate => (S)-2-Acetolactate. (S)-2-Acetolactate + CO2 <=> 2 Pyruvate (R00226, EC 2.2.1.6). Catalysed by acetolactate synthase I/III small subunit: ilvN (KJF94_21960).
Step 2: (S)-2-Acetolactate <=> 3-Hydroxy-3-methyl-2-oxobutanoic acid (R05071, EC 1.1.1.86). Catalysed by ketol-acid reductoisomerase: ilvC (KJF94_21955).
Step 3: 3-Hydroxy-3-methyl-2-oxobutanoic acid => (R)-2,3-Dihydroxy-3-methylbutanoate. (R)-2,3-Dihydroxy-3-methylbutanoate + NADP+ <=> 3-Hydroxy-3-methyl-2-oxobutanoic acid + NADPH + H+ (R04440, EC 1.1.1.86). Catalysed by ketol-acid reductoisomerase: ilvC.
* Alternative to steps 2-3: (S)-2-Acetolactate => (R)-2,3-Dihydroxy-3-methylbutanoate. (R)-2,3-Dihydroxy-3-methylbutanoate + NADP+ <=> (S)-2-Acetolactate + NADPH + H+ (R04439, EC 1.1.1.86). Catalysed by ketol-acid reductoisomerase: ilvC.
Step 4: (R)-2,3-Dihydroxy-3-methylbutanoate => 3-Methyl-2-oxobutanoic acid. (R)-2,3-Dihydroxy-3-methylbutanoate <=> 3-Methyl-2-oxobutanoic acid + H2O (R04441, EC 4.2.1.9). Catalysed by dihydroxy-acid dehydratase: ilvD (KJF94_08930), ilvD (KJF94_24895).
Step 5: 3-Methyl-2-oxobutanoic acid <=> L-Valine. L-Valine + 2-Oxoglutarate <=> 3-Methyl-2-oxobutanoic acid + L-Glutamate (R01214, EC 2.6.1.42). Catalysed by branched-chain amino acid aminotransferase: KJF94_01675, KJF94_12865.
Step 6: New starting compound: 2-Oxobutanoate => (S)-2-Aceto-2-hydroxybutanoate. Pyruvate + 2-Oxobutanoate <=> (S)-2-Aceto-2-hydroxybutanoate + CO2 (R08648, EC 2.2.1.6). Catalysed by acetolactate synthase I/III small subunit: ilvN.
Step 7: (S)-2-Aceto-2-hydroxybutanoate <=> (R)-3-Hydroxy-3-methyl-2-oxopentanoate (R05069, EC 1.1.1.86). Catalysed by ketol-acid reductoisomerase: ilvC.
Step 8: (R)-3-Hydroxy-3-methyl-2-oxopentanoate => (R)-2,3-Dihydroxy-3-methylpentanoate. (R)-2,3-Dihydroxy-3-methylpentanoate + NADP+ <=> (R)-3-Hydroxy-3-methyl-2-oxopentanoate + NADPH + H+ (R05068, EC 1.1.1.86). Catalysed by ketol-acid reductoisomerase: ilvC.
Step 9: (R)-2,3-Dihydroxy-3-methylpentanoate => (S)-3-Methyl-2-oxopentanoic acid. (R)-2,3-Dihydroxy-3-methylpentanoate <=> (S)-3-Methyl-2-oxopentanoic acid + H2O (R05070, EC 4.2.1.9). Catalysed by dihydroxy-acid dehydratase: ilvD.
Step 10: (S)-3-Methyl-2-oxopentanoic acid <=> L-Isoleucine. L-Isoleucine + 2-Oxoglutarate <=> (S)-3-Methyl-2-oxopentanoic acid + L-Glutamate (R02199, EC 2.6.1.42). Catalysed by branched-chain amino acid aminotransferase: KJF94_01675, KJF94_12865.

## Citrate cycle, first carbon oxidation, oxaloacetate => 2-oxoglutarate (module M00010, complete in this genome)
Step 1: Oxaloacetate + Acetyl-CoA => Citrate. Citrate + CoA <=> Acetyl-CoA + H2O + Oxaloacetate (R00351, EC 2.3.3.1, 2.3.3.5). Catalysed by citrate synthase: gltA (KJF94_05045); 2-methylcitrate synthase: prpC (KJF94_05720).
Step 2: Citrate => Isocitrate. Citrate <=> cis-Aconitate + H2O (R01325, EC 4.2.1.3). Catalysed by aconitate hydratase: acnA (KJF94_06220); aconitate hydratase 2 / 2-methylisocitrate dehydratase: acnB (KJF94_12605). Then: Isocitrate <=> cis-Aconitate + H2O (R01900, EC 4.2.1.3). Catalysed by aconitate hydratase: acnA; aconitate hydratase 2 / 2-methylisocitrate dehydratase: acnB. Alternatively: Citrate <=> Isocitrate (R01324, EC 4.2.1.3). Catalysed by aconitate hydratase: acnA; aconitate hydratase 2 / 2-methylisocitrate dehydratase: acnB.
Step 3: Isocitrate => 2-Oxoglutarate. Isocitrate + NADP+ <=> Oxalosuccinate + NADPH + H+ (R01899, EC 1.1.1.42). Catalysed by isocitrate dehydrogenase: icd (KJF94_15495), KJF94_15500. Then: Oxalosuccinate <=> 2-Oxoglutarate + CO2 (R00268, EC 1.1.1.42). Catalysed by isocitrate dehydrogenase: icd, KJF94_15500. Alternatively: Isocitrate + NADP+ <=> 2-Oxoglutarate + CO2 + NADPH + H+ (R00267, EC 1.1.1.42). Catalysed by isocitrate dehydrogenase: icd, KJF94_15500.

## Ornithine biosynthesis, glutamate => ornithine (module M00028, complete in this genome)
Step 1: L-Glutamate => N-Acetyl-L-glutamate. Acetyl-CoA + L-Glutamate <=> CoA + N-Acetyl-L-glutamate (R00259, EC 2.3.1.1). Catalysed by glutamate N-acetyltransferase / amino-acid N-acetyltransferase: argJ (KJF94_20335); amino-acid N-acetyltransferase: argA (KJF94_25200).
Step 2: N-Acetyl-L-glutamate => N-Acetyl-L-glutamate 5-phosphate. ATP + N-Acetyl-L-glutamate <=> ADP + N-Acetyl-L-glutamate 5-phosphate (R02649, EC 2.7.2.8). Catalysed by acetylglutamate kinase: argB (KJF94_25780).
Step 3: N-Acetyl-L-glutamate 5-phosphate => N-Acetyl-L-glutamate 5-semialdehyde. N-Acetyl-L-glutamate 5-semialdehyde + Orthophosphate + NADP+ <=> N-Acetyl-L-glutamate 5-phosphate + NADPH + H+ (R03443, EC 1.2.1.38). Catalysed by N-acetyl-gamma-glutamyl-phosphate reductase: argC (KJF94_23705).
Step 4: N-Acetyl-L-glutamate 5-semialdehyde => N-Acetylornithine. N-Acetylornithine + 2-Oxoglutarate <=> N-Acetyl-L-glutamate 5-semialdehyde + L-Glutamate (R02283, EC 2.6.1.11). Catalysed by acetylornithine/N-succinyldiaminopimelate aminotransferase: KJF94_24010.
Step 5: N-Acetylornithine => L-Ornithine. N-Acetylornithine + H2O <=> Acetate + L-Ornithine (R00669, EC 3.5.1.16). Catalysed by acetylornithine deacetylase: argE (KJF94_13580), argE (KJF94_25205). Alternatively: N-Acetylornithine + L-Glutamate <=> L-Ornithine + N-Acetyl-L-glutamate (R02282, EC 2.3.1.35). Catalysed by glutamate N-acetyltransferase / amino-acid N-acetyltransferase: argJ.

## Leucine biosynthesis, 2-oxoisovalerate => 2-oxoisocaproate (module M00432, complete in this genome)
Step 1: 3-Methyl-2-oxobutanoic acid + Acetyl-CoA => alpha-Isopropylmalate. alpha-Isopropylmalate + CoA <=> Acetyl-CoA + 3-Methyl-2-oxobutanoic acid + H2O (R01213, EC 2.3.3.13). Catalysed by 2-isopropylmalate synthase: leuA (KJF94_02010).
Step 2: alpha-Isopropylmalate => (2R,3S)-3-Isopropylmalate. alpha-Isopropylmalate <=> 2-Isopropylmaleate + H2O (R03968, EC 4.2.1.33). Catalysed by 3-isopropylmalate/(R)-2-methylmalate dehydratase large subunit: leuC (KJF94_06645), leuC (KJF94_17485); 3-isopropylmalate/(R)-2-methylmalate dehydratase small subunit: leuD (KJF94_06650), leuD (KJF94_17480). Then: (2R,3S)-3-Isopropylmalate <=> 2-Isopropylmaleate + H2O (R04001, EC 4.2.1.33). Catalysed by 3-isopropylmalate/(R)-2-methylmalate dehydratase large subunit: leuC; 3-isopropylmalate/(R)-2-methylmalate dehydratase small subunit: leuD.
Step 3: (2R,3S)-3-Isopropylmalate => 4-Methyl-2-oxopentanoate. (2R,3S)-3-Isopropylmalate + NAD+ <=> (2S)-2-Isopropyl-3-oxosuccinate + NADH + H+ (R04426, EC 1.1.1.85). Catalysed by 3-isopropylmalate dehydrogenase: leuB (KJF94_06660). Then: 4-Methyl-2-oxopentanoate + CO2 <=> (2S)-2-Isopropyl-3-oxosuccinate (R01652). Non-enzymatic.

## Isoleucine biosynthesis, pyruvate => 2-oxobutanoate (module M00535, partly present)
Step 1: Pyruvate => (R)-2-Methylmalate. Reaction R07399.
Step 2: (R)-2-Methylmalate => 2-Methylmaleate. (R)-2-Methylmalate <=> 2-Methylmaleate + H2O (R03896, EC 4.2.1.35). Catalysed by 3-isopropylmalate/(R)-2-methylmalate dehydratase large subunit: leuC; 3-isopropylmalate/(R)-2-methylmalate dehydratase small subunit: leuD.
Step 3: 2-Methylmaleate => D-erythro-3-Methylmalate. 2-Methylmaleate + H2O <=> D-erythro-3-Methylmalate (R03898, EC 4.2.1.35). Catalysed by 3-isopropylmalate/(R)-2-methylmalate dehydratase large subunit: leuC; 3-isopropylmalate/(R)-2-methylmalate dehydratase small subunit: leuD.
Step 4: D-erythro-3-Methylmalate => 2-Oxobutanoate. 2-Oxobutanoate + CO2 + NADH + H+ <=> D-erythro-3-Methylmalate + NAD+ (R00994, EC 1.1.1.85). Catalysed by 3-isopropylmalate dehydrogenase: leuB.

## Further reactions
* 4-Phospho-L-aspartate => L-Aspartate 4-semialdehyde. L-Aspartate 4-semialdehyde + Orthophosphate + NADP+ <=> 4-Phospho-L-aspartate + NADPH + H+ (R02291, EC 1.2.1.11). Catalysed by aspartate-semialdehyde dehydrogenase: asd (KJF94_06665).
* 2-Oxoglutarate <=> L-Glutamate. L-Alanine + 2-Oxoglutarate <=> Pyruvate + L-Glutamate (R00258, EC 2.6.1.2). Catalysed by alanine-synthesizing transaminase: KJF94_17800.
* Links 2-Oxoglutarate + L-Phenylalanine and L-Glutamate + Phenylpyruvate. L-Phenylalanine + 2-Oxoglutarate <=> Phenylpyruvate + L-Glutamate (R00694, EC 2.6.1.1). Catalysed by aspartate aminotransferase: KJF94_04480.
* Links 2-Oxoglutarate + L-Tyrosine and L-Glutamate + 3-(4-Hydroxyphenyl)pyruvate. L-Tyrosine + 2-Oxoglutarate <=> 3-(4-Hydroxyphenyl)pyruvate + L-Glutamate (R00734, EC 2.6.1.1). Catalysed by aspartate aminotransferase: KJF94_04480.
* 2-Oxoglutarate => Succinyl-CoA. 2-Oxoglutarate + CoA + NAD+ <=> Succinyl-CoA + CO2 + NADH + H+ (R08549, EC 1.2.1.105). Catalysed by 2-oxoglutarate dehydrogenase E1 component: KJF94_05070; dihydrolipoyl dehydrogenase: lpdA (KJF94_05080), lpdA (KJF94_12860), lpdA (KJF94_26420); 2-oxoglutarate dehydrogenase E2 component (dihydrolipoamide succinyltransferase): odhB (KJF94_05075).
* 2-Oxoadipate => Glutaryl-CoA. 2-Oxoadipate + CoA + NAD+ <=> Glutaryl-CoA + CO2 + NADH + H+ (R01933, EC 1.2.1.-). Catalysed by dihydrolipoyl dehydrogenase: lpdA; 2-oxoglutarate dehydrogenase E2 component (dihydrolipoamide succinyltransferase): odhB.
* Pyruvate => Acetyl-CoA. Pyruvate + CoA + NAD+ <=> Acetyl-CoA + CO2 + NADH + H+ (R00209, EC 1.2.1.104). Catalysed by pyruvate dehydrogenase E1 component: mdeB (KJF94_09120), aceE (KJF94_28940); dihydrolipoyl dehydrogenase: lpdA; pyruvate dehydrogenase E2 component (dihydrolipoyllysine-residue acetyltransferase): aceF (KJF94_28935).
* 3-Methyl-2-oxobutanoic acid => 2-Methylpropanoyl-CoA. 3-Methyl-2-oxobutanoic acid + CoA + NAD+ <=> 2-Methylpropanoyl-CoA + CO2 + NADH + H+ (R01210, EC 1.2.1.25). Catalysed by 2-oxoisovalerate dehydrogenase E1 component subunit beta: KJF94_12850; dihydrolipoyl dehydrogenase: lpdA; 2-oxoisovalerate dehydrogenase E2 component (dihydrolipoyl transacylase): KJF94_12855.
* 2-Oxobutanoate <=> (S)-2-Aminobutanoate. (S)-2-Aminobutanoate + 2-Oxoglutarate <=> 2-Oxobutanoate + L-Glutamate (R10991, EC 2.6.1.42). Catalysed by branched-chain amino acid aminotransferase: KJF94_01675, KJF94_12865.
* (S)-3-Methyl-2-oxopentanoic acid => (S)-2-Methylbutanoyl-CoA. (S)-3-Methyl-2-oxopentanoic acid + CoA + NAD+ <=> (S)-2-Methylbutanoyl-CoA + CO2 + NADH + H+ (R03171, EC 1.2.1.25). Catalysed by 2-oxoisovalerate dehydrogenase E1 component subunit beta: KJF94_12850; dihydrolipoyl dehydrogenase: lpdA; 2-oxoisovalerate dehydrogenase E2 component (dihydrolipoyl transacylase): KJF94_12855.
* Oxaloacetate <=> L-Aspartate. L-Aspartate + 2-Oxoglutarate <=> Oxaloacetate + L-Glutamate (R00355, EC 2.6.1.1). Catalysed by aspartate aminotransferase: KJF94_04480.
* alpha-Isopropylmalate => (2R,3S)-3-Isopropylmalate. (2R,3S)-3-Isopropylmalate <=> alpha-Isopropylmalate (R10170, EC 4.2.1.33). Catalysed by 3-isopropylmalate/(R)-2-methylmalate dehydratase large subunit: leuC; 3-isopropylmalate/(R)-2-methylmalate dehydratase small subunit: leuD.
* (2R,3S)-3-Isopropylmalate => 4-Methyl-2-oxopentanoate. (2R,3S)-3-Isopropylmalate + NAD+ <=> 4-Methyl-2-oxopentanoate + CO2 + NADH + H+ (R10052, EC 1.1.1.85). Catalysed by 3-isopropylmalate dehydrogenase: leuB.
* 4-Methyl-2-oxopentanoate <=> L-Leucine. L-Leucine + 2-Oxoglutarate <=> 4-Methyl-2-oxopentanoate + L-Glutamate (R01090, EC 2.6.1.42). Catalysed by branched-chain amino acid aminotransferase: KJF94_01675, KJF94_12865.
* 4-Methyl-2-oxopentanoate => 3-Methylbutanoyl-CoA. 4-Methyl-2-oxopentanoate + CoA + NAD+ <=> 3-Methylbutanoyl-CoA + CO2 + NADH + H+ (R01651, EC 1.2.1.25). Catalysed by 2-oxoisovalerate dehydrogenase E1 component subunit beta: KJF94_12850; dihydrolipoyl dehydrogenase: lpdA; 2-oxoisovalerate dehydrogenase E2 component (dihydrolipoyl transacylase): KJF94_12855.
* 2-(2'-Methylthio)ethylmalic acid <=> 3-(2'-Methylthio)ethylmalic acid (R08620, EC 4.2.1.170). Catalysed by 3-isopropylmalate/(R)-2-methylmalate dehydratase large subunit: leuC.
* Links 2-Oxo-5-methylthiopentanoic acid and Homomethionine. 2-Oxo-5-methylthiopentanoic acid + L-Amino acid <=> Homomethionine + 2-Oxo acid (R08622, EC 2.6.1.-). Catalysed by branched-chain amino acid aminotransferase: KJF94_01675, KJF94_12865.
* 2-(3'-Methylthio)propylmalic acid <=> 3-(3'-Methylthio)propylmalic acid (R08624, EC 4.2.1.170). Catalysed by 3-isopropylmalate/(R)-2-methylmalate dehydratase large subunit: leuC.
* Links 2-Oxo-6-methylthiohexanoic acid and Dihomomethionine. 2-Oxo-6-methylthiohexanoic acid + L-Amino acid <=> Dihomomethionine + 2-Oxo acid (R08626, EC 2.6.1.-). Catalysed by branched-chain amino acid aminotransferase: KJF94_01675, KJF94_12865.
* 2-(4'-Methylthio)butylmalic acid <=> 3-(4'-Methylthio)butylmalic acid (R08628, EC 4.2.1.170). Catalysed by 3-isopropylmalate/(R)-2-methylmalate dehydratase large subunit: leuC.
* 2-(5'-Methylthio)pentylmalic acid <=> 3-(5'-Methylthio)pentylmalic acid (R08634, EC 4.2.1.170). Catalysed by 3-isopropylmalate/(R)-2-methylmalate dehydratase large subunit: leuC.
* 2-(6'-Methylthio)hexylmalic acid <=> 3-(6'-Methylthio)hexylmalic acid (R08641, EC 4.2.1.170). Catalysed by 3-isopropylmalate/(R)-2-methylmalate dehydratase large subunit: leuC.
* 2-(7'-Methylthio)heptylmalic acid <=> 3-(7'-Methylthio)heptylmalic acid (R08645, EC 4.2.1.170). Catalysed by 3-isopropylmalate/(R)-2-methylmalate dehydratase large subunit: leuC.

## Modules complete in this genome
* Valine/isoleucine biosynthesis, pyruvate => valine / 2-oxobutanoate => isoleucine (M00019)
* Ornithine biosynthesis, glutamate => ornithine (M00028)
* Citrate cycle, first carbon oxidation, oxaloacetate => 2-oxoglutarate (M00010)
* Citrate cycle, second carbon oxidation, 2-oxoglutarate => oxaloacetate (M00011)
* Leucine biosynthesis, 2-oxoisovalerate => 2-oxoisocaproate (M00432)
* Pyruvate oxidation, pyruvate => acetyl-CoA (M00307)
